Model Exported from COBRA Toolbox (emilpaulitz/PCM): MetaCyc:L-arginine degradation VI (arginase 2 pathway)
Organism: an organism or community that the file does not name
6 reactions and 1 gene.

1. L-arginine amidinohydrolase (R00551), EC 3.5.3.1
   H2O, water + L-Arginine + 0.00931979 prot_Q9ZPF5 -> L-Ornithine + Urea  (chloroplast)
   Genes: At4g08870
   Note: Imported from aragem model, gpr from Uniprot

2. L-arginine amidinohydrolase (reversible) (R00551_REV), EC 3.5.3.1
   L-Ornithine + Urea + 0.00931979 prot_Q9ZPF5 -> H2O, water + L-Arginine  (chloroplast)
   Genes: At4g08870
   Note: Imported from aragem model, gpr from Uniprot

3. (spontaneous) (reversible) (R03314_REV)
   H2O, water + H+, proton + (S)-1-pyrroline-5-carboxylate -> L-glutamic  (chloroplast)

4. L-ornithine:2-oxo-acid aminotransferase (reversible) (R00667_REV), EC 2.6.1.13
   Glutamate + L-glutamic + 0.447474 prot_standard -> alpha-Ketoglutarate, 2-Oxoglutarate + L-Ornithine + H+, proton  (chloroplast)
   Note: Evidence and GPR from Uniprot or BRENDA

5. L-ornithine:2-oxo-acid aminotransferase (R00667), EC 2.6.1.13
   alpha-Ketoglutarate, 2-Oxoglutarate + L-Ornithine + H+, proton + 0.447474 prot_standard -> Glutamate + L-glutamic  (chloroplast)
   Note: Evidence and GPR from Uniprot or BRENDA

6. (spontaneous) (R03314)
   L-glutamic -> H2O, water + H+, proton + (S)-1-pyrroline-5-carboxylate  (chloroplast)